Carbon fixation pathways in prokaryotes - Sphingopyxis sp. FD7
KEGG pathway spfd00720
Organism: Sphingopyxis sp. FD7 (Prokaryotes > Bacteria > Alphaproteobacteria > Sphingopyxis)
Derived from the reference map by orthology, which does not show that the pathway is active here.
Only part of this genome's gene assignments is listed here.
Class: Metabolism > Energy metabolism

Carbon fixation is an important pathway for autotrophs living in various environments. Plants and cyanobacteria fix CO2 as organic compounds using solar energy mainly by the reductive pentose phosphate cycle (also called Calvin cycle, Calvin-Benson cycle, or Calvin-Benson-Bassham cycle). There are, at least, five additional carbon fixation pathways known to exist in autotrophic bacteria and archaea, which differ in reducing compounds, energy source, and oxygen sensitivity of enzymes. (i) The reductive citric acid cycle (Arnon-Buchanan cycle) is found in microaerophiles and anaerobes, such as green sulfur bacteria. In one complete turn of this cycle, four molecules of CO2 are fixed by the enzymes that are sensitive to oxygen, resulting in the production of one molecule of oxaloacetate, which is itself an intermediate of the cycle. (ii) The reductive acetyl-CoA pathway (Wood-Ljungdahl pathway) is found in strictly anaerobic bacteria and archaea (Proteobacteria, Planctomycetes, Spirochaetes, and Euryarchaeota), some of which are methane-forming. A bifunctional enzyme, carbon monoxide dehydrogenase/acetyl-CoA synthase, catalyzes the reactions from CO2 to CO and from CO2 to a methyl group, and then to generate acetyl-CoA. (iii) The 3-hydroxypropionate bicycle is found in some green non-sulphur bacteria of the family Chloroflexaceae. In one complete turn of this bicycle, three molecules of bicarbonate are converted into one molecule of pyruvate. In addition, this bicycle provides the secondary benefit of useful intermediates for biosynthesis: acetyl-CoA, glyoxylate, and succinyl-CoA. (iv) The hydroxypropionate-hydroxybutyrate cycle is found in aerobic Crenarchaeota, Acidianus, Metallosphaera, and Sulfolobales. Some of the intermediates and the carboxylation reactions are the same as in the 3-hydroxypropionate bicycle. One complete turn of this cycle generates two molecules of acetyl-CoA, one of which is reutilized in the the cycle and the other is removed for cell material biosynthesis. (v) The dicarboxylate-hydroxybutyrate cycle was named after its intermediates: succinate (a kind of dicarboxylate) and hydroxybutyrate. This cycle has been found only in Ignicoccus hospitals, a strictly anaerobic hyperthermophilic archaea. Recent genome study suggests that this cycle may exist in Desulfurococcales (to which Ignicoccus belongs) and Thermoproteales (a taxon close to the origin of archaea). The first half of the cycle, from acetyl-CoA to succinate-CoA, corresponds to the reductive citric acid cycle and the latter half of the cycle, from succinate-CoA to two molecules of acetyl-CoA, corresponds to the hydroxypropionate-hydroxybutyrate cycle.

## Reductive citrate cycle (Arnon-Buchanan cycle) (module M00173, partly present)
Step 1: Acetyl-CoA => Pyruvate. 2 Reduced ferredoxin + Acetyl-CoA + CO2 + 2 H+ <=> 2 Oxidized ferredoxin + Pyruvate + CoA (R01196, EC 1.2.7.11). Catalysed by 2-oxoglutarate/2-oxoacid ferredoxin oxidoreductase subunit alpha: SPYCA_1423; 2-oxoglutarate/2-oxoacid ferredoxin oxidoreductase subunit beta: SPYCA_1422.
Step 2: Pyruvate => Phosphoenolpyruvate. ATP + Pyruvate + Orthophosphate <=> AMP + Phosphoenolpyruvate + Diphosphate (R00206, EC 2.7.9.1). Catalysed by pyruvate, orthophosphate dikinase: SPYCA_0913.
Step 3: Phosphoenolpyruvate => Oxaloacetate. Orthophosphate + Oxaloacetate <=> H2O + Phosphoenolpyruvate + CO2 (R00345, EC 4.1.1.31). Catalysed by phosphoenolpyruvate carboxylase: SPYCA_2566.
Step 4: Oxaloacetate => (S)-Malate. (S)-Malate + NAD+ <=> Oxaloacetate + NADH + H+ (R00342, EC 1.1.1.37). Catalysed by malate dehydrogenase: SPYCA_0110.
Step 5: (S)-Malate <=> Fumarate. (S)-Malate <=> Fumarate + H2O (R01082, EC 4.2.1.2). Catalysed by fumarate hydratase, class I: fumA (SPYCA_0313); fumarate hydratase, class II: fumC (SPYCA_3542).
Step 6: Fumarate <=> Succinate. Quinone + Succinate <=> Hydroquinone + Fumarate (R02164, EC 1.3.5.1). Catalysed by succinate dehydrogenase flavoprotein subunit: sdhA (SPYCA_2839); succinate dehydrogenase iron-sulfur subunit: sdhB (SPYCA_0106); succinate dehydrogenase cytochrome b subunit: SPYCA_2841; succinate dehydrogenase membrane anchor subunit: SPYCA_2840.
Step 7: Succinate => Succinyl-CoA. ATP + Succinate + CoA <=> ADP + Orthophosphate + Succinyl-CoA (R00405, EC 6.2.1.5). Catalysed by succinyl-CoA synthetase alpha subunit: SPYCA_0112; succinyl-CoA synthetase beta subunit: sucC (SPYCA_0234).
Step 8: Succinyl-CoA => 2-Oxoglutarate. 2 Reduced ferredoxin + Succinyl-CoA + CO2 + 2 H+ <=> 2 Oxidized ferredoxin + 2-Oxoglutarate + CoA (R01197, EC 1.2.7.11, 1.2.7.3). Catalysed by 2-oxoglutarate/2-oxoacid ferredoxin oxidoreductase subunit alpha: SPYCA_1423; 2-oxoglutarate/2-oxoacid ferredoxin oxidoreductase subunit beta: SPYCA_1422.
Step 9: 2-Oxoglutarate => Isocitrate. Isocitrate + NADP+ <=> 2-Oxoglutarate + CO2 + NADPH + H+ (R00267, EC 1.1.1.42). Catalysed by isocitrate dehydrogenase: SPYCA_0558.
Step 10: Isocitrate => cis-Aconitate. Isocitrate <=> cis-Aconitate + H2O (R01900, EC 4.2.1.3). Catalysed by aconitate hydratase A / 2-methylisocitrate dehydratase: SPYCA_2237.
Step 11: cis-Aconitate => Citrate. Citrate <=> cis-Aconitate + H2O (R01325, EC 4.2.1.3). Catalysed by aconitate hydratase A / 2-methylisocitrate dehydratase: SPYCA_2237.
Step 12: Citrate => (3S)-Citryl-CoA. Reaction R01322.
Step 13: (3S)-Citryl-CoA => Oxaloacetate + Acetyl-CoA. Reaction R00354.

## Further reactions
Acetyl-CoA => Malonyl-CoA. ATP + Acetyl-CoA + HCO3- <=> ADP + Orthophosphate + Malonyl-CoA (R00742, EC 6.4.1.2). Catalysed by acetyl-CoA carboxylase, biotin carboxylase subunit: accC (SPYCA_1653); acetyl-CoA carboxylase carboxyl transferase subunit alpha: accA (SPYCA_1974); acetyl-CoA carboxylase carboxyl transferase subunit beta: SPYCA_1594; acetyl-CoA carboxylase biotin carboxyl carrier protein: SPYCA_1652.
(S)-Methylmalonyl-CoA => (R)-Methylmalonyl-CoA. (R)-Methylmalonyl-CoA <=> (S)-Methylmalonyl-CoA (R02765, EC 5.1.99.1). Catalysed by methylmalonyl-CoA/ethylmalonyl-CoA epimerase: SPYCA_1122.
(R)-Methylmalonyl-CoA <=> Succinyl-CoA (R00833, EC 5.4.99.2). Catalysed by methylmalonyl-CoA mutase: bhbA (SPYCA_1123).
3-Methylfumaryl-CoA => (3S)-Citramalyl-CoA. 3-Methylfumaryl-CoA + H2O <=> (3S)-Citramalyl-CoA (R09282, EC 4.2.1.153). Catalysed by 3-methylfumaryl-CoA hydratase: SPYCA_1965.
10-Formyltetrahydrofolate => 5,10-Methenyltetrahydrofolate. 5,10-Methenyltetrahydrofolate + H2O <=> 10-Formyltetrahydrofolate + H+ (R01655, EC 3.5.4.9). Catalysed by methylenetetrahydrofolate dehydrogenase (NADP+) / methenyltetrahydrofolate cyclohydrolase: SPYCA_2549.
5,10-Methenyltetrahydrofolate => 5,10-Methylenetetrahydrofolate. 5,10-Methylenetetrahydrofolate + NADP+ <=> 5,10-Methenyltetrahydrofolate + NADPH (R01220, EC 1.5.1.5). Catalysed by methylenetetrahydrofolate dehydrogenase (NADP+) / methenyltetrahydrofolate cyclohydrolase: SPYCA_2549.
5,10-Methylenetetrahydrofolate => 5-Methyltetrahydrofolate. 5-Methyltetrahydrofolate + NAD+ <=> 5,10-Methylenetetrahydrofolate + NADH + H+ (R07168, EC 1.5.1.54). Catalysed by methylenetetrahydrofolate reductase (NADH): metF1 (SPYCA_0189).
Acetate => Acetyl-CoA. ATP + Acetate + CoA <=> AMP + Diphosphate + Acetyl-CoA (R00235, EC 6.2.1.1). Catalysed by acetyl-CoA synthetase: SPYCA_1987.
